Biosynthesis of cofactors - Pseudoalteromonas spongiae (part 1 of 2)
KEGG pathway pspo01240
Organism: Pseudoalteromonas spongiae (Prokaryotes > Bacteria > other Gammaproteobacteria > Pseudoalteromonas)
Derived from the reference map by orthology, which does not show that the pathway is active here.
Class: Pathway map

## Heme biosynthesis, plants and bacteria, glutamate => heme (module M00121, complete in this genome)
1. L-Glutamate => L-Glutamyl-tRNA(Glu). tRNA(Glu) + L-Glutamate + ATP <=> L-Glutamyl-tRNA(Glu) + Diphosphate + AMP (R05578, EC 6.1.1.17). Catalysed by glutamyl-tRNA synthetase: gltX (PSPO_a0616).
2. L-Glutamyl-tRNA(Glu) => (S)-4-Amino-5-oxopentanoate. L-Glutamyl-tRNA(Glu) + NADPH + H+ <=> (S)-4-Amino-5-oxopentanoate + tRNA(Glu) + NADP+ (R04109, EC 1.2.1.70). Catalysed by glutamyl-tRNA reductase: hemA (PSPO_b1052).
3. (S)-4-Amino-5-oxopentanoate => 5-Aminolevulinate. 5-Aminolevulinate <=> (S)-4-Amino-5-oxopentanoate (R02272, EC 5.4.3.8). Catalysed by glutamate-1-semialdehyde 2,1-aminomutase: hemL (PSPO_a0905), hemL (PSPO_a2445).
4. 5-Aminolevulinate => Porphobilinogen. 2 5-Aminolevulinate <=> Porphobilinogen + 2 H2O (R00036, EC 4.2.1.24). Catalysed by porphobilinogen synthase: hemB (PSPO_a3093).
5. Porphobilinogen => Hydroxymethylbilane. 4 Porphobilinogen + H2O <=> Hydroxymethylbilane + 4 Ammonia (R00084, EC 2.5.1.61). Catalysed by hydroxymethylbilane synthase: hemC (PSPO_a0054).
6. Hydroxymethylbilane => Uroporphyrinogen III. Hydroxymethylbilane <=> Uroporphyrinogen III + H2O (R03165, EC 4.2.1.75). Catalysed by uroporphyrinogen III methyltransferase / synthase: hemX (PSPO_a0055).
7. Uroporphyrinogen III => Coproporphyrinogen III. Uroporphyrinogen III <=> Coproporphyrinogen III + 4 CO2 (R03197, EC 4.1.1.37). Catalysed by uroporphyrinogen decarboxylase: hemE (PSPO_a0231).
8. Coproporphyrinogen III => Protoporphyrinogen IX. Coproporphyrinogen III + Oxygen <=> Protoporphyrinogen IX + 2 CO2 + 2 H2O (R03220, EC 1.3.3.3). Catalysed by coproporphyrinogen III oxidase: hemF (PSPO_a0029). Alternatively: Coproporphyrinogen III + 2 S-Adenosyl-L-methionine <=> Protoporphyrinogen IX + 2 CO2 + 2 L-Methionine + 2 5'-Deoxyadenosine (R06895, EC 1.3.98.3). Catalysed by oxygen-independent coproporphyrinogen III oxidase: hemN (PSPO_a2884).
9. Protoporphyrinogen IX => Protoporphyrin. Protoporphyrinogen IX + 3 Acceptor <=> Protoporphyrin + 3 Reduced acceptor (R12605, EC 1.3.99.-). Catalysed by protoporphyrinogen IX oxidase: PSPO_a2443.
10. Protoporphyrin => Heme. Protoporphyrin + Fe2+ <=> Heme + 2 H+ (R00310, EC 4.98.1.1). Catalysed by protoporphyrin/coproporphyrin ferrochelatase: hemH (PSPO_a2775).

## Cobalamin biosynthesis, cobyrinate a,c-diamide => cobalamin (module M00122, complete in this genome)
1. Cob(II)yrinate a,c diamide => Adenosyl cobyrinate a,c diamide. 2 ATP + 2 Cob(II)yrinate a,c diamide + [Reduced NADPH---hemoprotein reductase] <=> 2 Triphosphate + 2 Adenosyl cobyrinate a,c diamide + [Oxidized NADPH---hemoprotein reductase] (R12184, EC 2.5.1.17). Catalysed by cob(I)alamin adenosyltransferase: cobO (PSPO_a1469).
2. Adenosyl cobyrinate a,c diamide => Adenosyl cobyrinate hexaamide. Adenosyl cobyrinate a,c diamide + 4 L-Glutamine + 4 ATP + 4 H2O <=> Adenosyl cobyrinate hexaamide + 4 L-Glutamate + 4 Orthophosphate + 4 ADP (R05225, EC 6.3.5.10). Catalysed by adenosylcobyric acid synthase: cobQ (PSPO_b0949).
3. Adenosyl cobyrinate hexaamide => Adenosyl cobinamide. ATP + Adenosyl cobyrinate hexaamide + (R)-1-Aminopropan-2-ol <=> ADP + Orthophosphate + Adenosyl cobinamide (R07302, EC 6.3.1.10). Catalysed by adenosylcobinamide-phosphate synthase: cbiB (PSPO_a2221).
4. Adenosyl cobinamide => Adenosyl cobinamide phosphate. Adenosyl cobinamide + ATP <=> Adenosyl cobinamide phosphate + ADP (R05221, EC 2.7.1.156). Catalysed by adenosylcobinamide kinase / adenosylcobinamide-phosphate guanylyltransferase: cobP (PSPO_a1475). Alternatively: Adenosyl cobinamide + GTP <=> Adenosyl cobinamide phosphate + GDP (R06558, EC 2.7.1.156). Catalysed by adenosylcobinamide kinase / adenosylcobinamide-phosphate guanylyltransferase: cobP.
Alternative to steps 3-4: Adenosyl cobyrinate hexaamide => Adenosyl cobinamide phosphate. Adenosyl cobyrinate hexaamide + D-1-Aminopropan-2-ol O-phosphate + ATP <=> Adenosyl cobinamide phosphate + ADP + Orthophosphate (R06529, EC 6.3.1.10). Catalysed by adenosylcobinamide-phosphate synthase: cbiB.
5. Adenosyl cobinamide phosphate => Adenosine-GDP-cobinamide. Adenosyl cobinamide phosphate + GTP <=> Adenosine-GDP-cobinamide + Diphosphate (R05222, EC 2.7.7.62). Catalysed by adenosylcobinamide kinase / adenosylcobinamide-phosphate guanylyltransferase: cobP.
6. New starting compound: Dimethylbenzimidazole => N1-(5-Phospho-alpha-D-ribosyl)-5,6-dimethylbenzimidazole. Nicotinate D-ribonucleotide + Dimethylbenzimidazole <=> Nicotinate + N1-(5-Phospho-alpha-D-ribosyl)-5,6-dimethylbenzimidazole + H+ (R04148, EC 2.4.2.21). Catalysed by nicotinate-nucleotide--dimethylbenzimidazole phosphoribosyltransferase: cobU (PSPO_a1473).
7. N1-(5-Phospho-alpha-D-ribosyl)-5,6-dimethylbenzimidazole => alpha-Ribazole. N1-(5-Phospho-alpha-D-ribosyl)-5,6-dimethylbenzimidazole + H2O <=> alpha-Ribazole + Orthophosphate (R04594, EC 3.1.3.73). Catalysed by alpha-ribazole phosphatase: cobC2 (PSPO_a1476).
8. Adenosine-GDP-cobinamide + alpha-Ribazole => Cobamide coenzyme. Cobamide coenzyme + GMP <=> Adenosine-GDP-cobinamide + alpha-Ribazole (R05223, EC 2.7.8.26). Catalysed by adenosylcobinamide-GDP ribazoletransferase: cobS (PSPO_a1471).

## Riboflavin biosynthesis, plants and bacteria, GTP => riboflavin/FMN/FAD (module M00125, complete in this genome)
1. GTP => 2,5-Diamino-6-(5-phospho-D-ribosylamino)pyrimidin-4(3H)-one. GTP + 4 H2O <=> Formate + 2,5-Diamino-6-(5-phospho-D-ribosylamino)pyrimidin-4(3H)-one + 2 Orthophosphate (R00425, EC 3.5.4.25). Catalysed by GTP cyclohydrolase II: ribA (PSPO_a2239); 3,4-dihydroxy 2-butanone 4-phosphate synthase / GTP cyclohydrolase II: ribBA (PSPO_a2312).
2. 2,5-Diamino-6-(5-phospho-D-ribosylamino)pyrimidin-4(3H)-one => 5-Amino-6-(5'-phosphoribosylamino)uracil. 2,5-Diamino-6-(5-phospho-D-ribosylamino)pyrimidin-4(3H)-one + H2O <=> 5-Amino-6-(5'-phosphoribosylamino)uracil + Ammonia (R03459, EC 3.5.4.26). Catalysed by diaminohydroxyphosphoribosylaminopyrimidine deaminase / 5-amino-6-(5-phosphoribosylamino)uracil reductase: ribD (PSPO_a2315).
3. 5-Amino-6-(5'-phosphoribosylamino)uracil => 5-Amino-6-(5'-phospho-D-ribitylamino)uracil. 5-Amino-6-(5'-phospho-D-ribitylamino)uracil + NADP+ <=> 5-Amino-6-(5'-phosphoribosylamino)uracil + NADPH + H+ (R03458, EC 1.1.1.193). Catalysed by diaminohydroxyphosphoribosylaminopyrimidine deaminase / 5-amino-6-(5-phosphoribosylamino)uracil reductase: ribD.
4. 5-Amino-6-(5'-phospho-D-ribitylamino)uracil => 5-Amino-6-(1-D-ribitylamino)uracil. 5-Amino-6-(5'-phospho-D-ribitylamino)uracil + H2O <=> 5-Amino-6-(1-D-ribitylamino)uracil + Orthophosphate (R07280, EC 3.1.3.104). Catalysed by FMN hydrolase / 5-amino-6-(5-phospho-D-ribitylamino)uracil phosphatase: PSPO_a0045.
5. New starting compound: D-Ribulose 5-phosphate => L-3,4-Dihydroxybutan-2-one 4-phosphate. D-Ribulose 5-phosphate <=> L-3,4-Dihydroxybutan-2-one 4-phosphate + Formate (R07281, EC 4.1.99.12). Catalysed by 3,4-dihydroxy 2-butanone 4-phosphate synthase / GTP cyclohydrolase II: ribBA.
6. 5-Amino-6-(1-D-ribitylamino)uracil + L-3,4-Dihydroxybutan-2-one 4-phosphate => 6,7-Dimethyl-8-(D-ribityl)lumazine. 5-Amino-6-(1-D-ribitylamino)uracil + L-3,4-Dihydroxybutan-2-one 4-phosphate <=> 6,7-Dimethyl-8-(D-ribityl)lumazine + 2 H2O + Orthophosphate (R04457, EC 2.5.1.78). Catalysed by 6,7-dimethyl-8-ribityllumazine synthase: ribH (PSPO_a2311).
7. 6,7-Dimethyl-8-(D-ribityl)lumazine => Riboflavin. 2 6,7-Dimethyl-8-(D-ribityl)lumazine <=> Riboflavin + 5-Amino-6-(1-D-ribitylamino)uracil (R00066, EC 2.5.1.9). Catalysed by riboflavin synthase: ribE (PSPO_a1465), ribE (PSPO_a2313).
8. Riboflavin => FMN. ATP + Riboflavin <=> ADP + FMN (R00549, EC 2.7.1.26). Catalysed by riboflavin kinase / FMN adenylyltransferase: ribF (PSPO_a0977).
9. FMN => FAD. ATP + FMN <=> Diphosphate + FAD (R00161, EC 2.7.7.2). Catalysed by riboflavin kinase / FMN adenylyltransferase: ribF.

## Ubiquinone biosynthesis, prokaryotes, chorismate (+ polyprenyl-PP) => ubiquinol (module M00117, complete in this genome)
1. Chorismate <=> 4-Hydroxybenzoate. 4-Hydroxybenzoate + Pyruvate <=> Chorismate (R01302, EC 4.1.3.40). Catalysed by chorismate lyase: ubiC (PSPO_a0747).
2. 4-Hydroxybenzoate + all-trans-Polyprenyl diphosphate => 4-Hydroxy-3-polyprenylbenzoate. all-trans-Polyprenyl diphosphate + 4-Hydroxybenzoate <=> 4-Hydroxy-3-polyprenylbenzoate + Diphosphate (R05000, EC 2.5.1.39). Catalysed by 4-hydroxybenzoate polyprenyltransferase: ubiA (PSPO_a0748).
3. 4-Hydroxy-3-polyprenylbenzoate => 2-Polyprenylphenol. 2-Polyprenylphenol + CO2 <=> 4-Hydroxy-3-polyprenylbenzoate (R04985, EC 4.1.1.98). Catalysed by 4-hydroxy-3-polyprenylbenzoate decarboxylase: ubiD (PSPO_a0064); flavin prenyltransferase: ubiX (PSPO_a2585).
4. 2-Polyprenylphenol => 2-Polyprenyl-6-hydroxyphenol. 2-Polyprenylphenol + NADPH + H+ + Oxygen <=> 2-Polyprenyl-6-hydroxyphenol + NADP+ + H2O (R08768, EC 1.14.13.240). Catalysed by 2-polyprenylphenol 6-hydroxylase: PSPO_a2192.
5. 2-Polyprenyl-6-hydroxyphenol => 2-Polyprenyl-6-methoxyphenol. 2-Polyprenyl-6-hydroxyphenol + S-Adenosyl-L-methionine <=> 2-Polyprenyl-6-methoxyphenol + S-Adenosyl-L-homocysteine (R08769, EC 2.1.1.222). Catalysed by 2-polyprenyl-6-hydroxyphenyl methylase / 3-demethylubiquinone-9 3-methyltransferase: ubiG (PSPO_a1663).
6. 2-Polyprenyl-6-methoxyphenol => 2-Methoxy-6-all-trans-polyprenyl-1,4-benzoquinol. 2-Polyprenyl-6-methoxyphenol + Oxygen <=> 2-Methoxy-6-all-trans-polyprenyl-1,4-benzoquinol + H2O (R12658, EC 1.14.13.-). Catalysed by 2-octaprenyl-6-methoxyphenol hydroxylase: ubiH (PSPO_a2193).
7. 2-Methoxy-6-all-trans-polyprenyl-1,4-benzoquinol => 5-Methoxy-2-methyl-3-(all-trans-polyprenyl)benzene-1,4-diol. S-Adenosyl-L-methionine + 2-Methoxy-6-all-trans-polyprenyl-1,4-benzoquinol <=> S-Adenosyl-L-homocysteine + 5-Methoxy-2-methyl-3-(all-trans-polyprenyl)benzene-1,4-diol (R09737, EC 2.1.1.201). Catalysed by demethylmenaquinone methyltransferase / 2-methoxy-6-polyprenyl-1,4-benzoquinol methylase: ubiE (PSPO_a3082).
8. 5-Methoxy-2-methyl-3-(all-trans-polyprenyl)benzene-1,4-diol => 3-Demethylubiquinol. 5-Methoxy-2-methyl-3-(all-trans-polyprenyl)benzene-1,4-diol + Reduced acceptor + Oxygen <=> 3-Demethylubiquinol + Acceptor + H2O (R12067, EC 1.14.99.60). Catalysed by 3-demethoxyubiquinol 3-hydroxylase: ubiF (PSPO_a1279).
9. 3-Demethylubiquinol => Ubiquinol. S-Adenosyl-L-methionine + 3-Demethylubiquinol <=> S-Adenosyl-L-homocysteine + Ubiquinol (R12657, EC 2.1.1.64). Catalysed by 2-polyprenyl-6-hydroxyphenyl methylase / 3-demethylubiquinone-9 3-methyltransferase: ubiG.

## Tetrahydrofolate biosynthesis, GTP => THF (module M00126, complete in this genome)
1. GTP => Formamidopyrimidine nucleoside triphosphate. GTP + H2O <=> Formamidopyrimidine nucleoside triphosphate (R00428, EC 3.5.4.16). Catalysed by GTP cyclohydrolase IA: folE (PSPO_a3220), folE (PSPO_b0890).
2. Formamidopyrimidine nucleoside triphosphate => 2,5-Diaminopyrimidine nucleoside triphosphate. Formamidopyrimidine nucleoside triphosphate + H2O <=> 2,5-Diaminopyrimidine nucleoside triphosphate + Formate (R05046, EC 3.5.4.16). Catalysed by GTP cyclohydrolase IA: folE.
3. 2,5-Diaminopyrimidine nucleoside triphosphate <=> 2,5-Diamino-6-(5'-triphosphoryl-3',4'-trihydroxy-2'-oxopentyl)-amino-4-oxopyrimidine (R05048, EC 3.5.4.16). Catalysed by GTP cyclohydrolase IA: folE.
4. 2,5-Diamino-6-(5'-triphosphoryl-3',4'-trihydroxy-2'-oxopentyl)-amino-4-oxopyrimidine => 7,8-Dihydroneopterin 3'-triphosphate. 7,8-Dihydroneopterin 3'-triphosphate + H2O <=> 2,5-Diamino-6-(5'-triphosphoryl-3',4'-trihydroxy-2'-oxopentyl)-amino-4-oxopyrimidine (R04639, EC 3.5.4.16). Catalysed by GTP cyclohydrolase IA: folE.
5. 7,8-Dihydroneopterin 3'-triphosphate => Dihydroneopterin phosphate. 7,8-Dihydroneopterin 3'-triphosphate + H2O <=> Dihydroneopterin phosphate + Diphosphate (R04638, EC 3.6.1.67). Catalysed by dihydroneopterin triphosphate diphosphatase: nudB (PSPO_b0829).
6. Dihydroneopterin phosphate => 7,8-Dihydroneopterin. Reaction R04621. No gene is listed for this step.
Alternative to steps 5-6: 7,8-Dihydroneopterin 3'-triphosphate => 7,8-Dihydroneopterin. 7,8-Dihydroneopterin 3'-triphosphate + 3 H2O <=> 7,8-Dihydroneopterin + 3 Orthophosphate (R04620, EC 3.1.3.1). Catalysed by alkaline phosphatase: phoA (PSPO_a2356), phoA (PSPO_b0838); alkaline phosphatase D: phoD (PSPO_a3164), phoD (PSPO_b0989).
7. 7,8-Dihydroneopterin => 6-(Hydroxymethyl)-7,8-dihydropterin. 7,8-Dihydroneopterin <=> Glycolaldehyde + 6-(Hydroxymethyl)-7,8-dihydropterin (R03504, EC 4.1.2.25). Catalysed by 7,8-dihydroneopterin aldolase/epimerase/oxygenase: folB (PSPO_a0548).
8. 6-(Hydroxymethyl)-7,8-dihydropterin => 6-Hydroxymethyl-7,8-dihydropterin diphosphate. ATP + 6-(Hydroxymethyl)-7,8-dihydropterin <=> AMP + 6-Hydroxymethyl-7,8-dihydropterin diphosphate (R03503, EC 2.7.6.3). Catalysed by 2-amino-4-hydroxy-6-hydroxymethyldihydropteridine diphosphokinase: folK (PSPO_a0549), folK (PSPO_a0582).
9. From the product of step 7: 6-(Hydroxymethyl)-7,8-dihydropterin => Dihydropteroate. 6-(Hydroxymethyl)-7,8-dihydropterin + 4-Aminobenzoate <=> Dihydropteroate + H2O (R03066, EC 2.5.1.15). Catalysed by dihydropteroate synthase: folP (PSPO_a1180).
10. From the product of step 8: 6-Hydroxymethyl-7,8-dihydropterin diphosphate => Dihydropteroate. 6-Hydroxymethyl-7,8-dihydropterin diphosphate + 4-Aminobenzoate <=> Diphosphate + Dihydropteroate (R03067, EC 2.5.1.15). Catalysed by dihydropteroate synthase: folP.
11. Dihydropteroate => Dihydrofolate. ATP + Dihydropteroate + L-Glutamate <=> ADP + Orthophosphate + Dihydrofolate (R02237, EC 6.3.2.12, 6.3.2.17). Catalysed by dihydrofolate synthase / folylpolyglutamate synthase: folC (PSPO_a2159).
12. Dihydrofolate <=> Tetrahydrofolate. Tetrahydrofolate + NAD+ <=> Dihydrofolate + NADH + H+ (R00936, EC 1.5.1.3). Catalysed by dihydrofolate reductase: folA (PSPO_a0650). Alternatively: Tetrahydrofolate + NADP+ <=> Dihydrofolate + NADPH + H+ (R00939, EC 1.5.1.3). Catalysed by dihydrofolate reductase: folA.

## Siroheme biosynthesis, glutamyl-tRNA => siroheme (module M00846, complete in this genome)
1. L-Glutamyl-tRNA(Glu) => (S)-4-Amino-5-oxopentanoate. Reaction R04109 (hemA), as in step 2 of module M00121.
2. (S)-4-Amino-5-oxopentanoate => 5-Aminolevulinate. Reaction R02272 (hemL), as in step 3 of module M00121.
3. 5-Aminolevulinate => Porphobilinogen. Reaction R00036 (hemB), as in step 4 of module M00121.
4. Porphobilinogen => Hydroxymethylbilane. Reaction R00084 (hemC), as in step 5 of module M00121.
5. Hydroxymethylbilane => Uroporphyrinogen III. Reaction R03165 (hemX), as in step 6 of module M00121.
6. Uroporphyrinogen III => Precorrin 2. 2 S-Adenosyl-L-methionine + Uroporphyrinogen III <=> 2 S-Adenosyl-L-homocysteine + Precorrin 2 (R03194, EC 2.1.1.107). Catalysed by uroporphyrin-III C-methyltransferase / precorrin-2 dehydrogenase / sirohydrochlorin ferrochelatase: cysG (PSPO_a3096); uroporphyrinogen III methyltransferase / synthase: hemX.
7. Precorrin 2 => Sirohydrochlorin. Precorrin 2 + NAD+ <=> Sirohydrochlorin + NADH + H+ (R03947, EC 1.3.1.76). Catalysed by uroporphyrin-III C-methyltransferase / precorrin-2 dehydrogenase / sirohydrochlorin ferrochelatase: cysG.
8. Sirohydrochlorin => Siroheme. Siroheme + 2 H+ <=> Fe2+ + Sirohydrochlorin (R02864, EC 4.99.1.4). Catalysed by uroporphyrin-III C-methyltransferase / precorrin-2 dehydrogenase / sirohydrochlorin ferrochelatase: cysG.

## Pyridoxal phosphate biosynthesis, erythrose-4P => pyridoxal-P (module M00124, complete in this genome)
1. D-Erythrose 4-phosphate <=> 4-Phospho-D-erythronate. D-Erythrose 4-phosphate + NAD+ + H2O <=> 4-Phospho-D-erythronate + NADH + H+ (R01825, EC 1.2.1.72). Catalysed by D-erythrose 4-phosphate dehydrogenase: epd (PSPO_a0570).
2. 4-Phospho-D-erythronate <=> 2-Oxo-3-hydroxy-4-phosphobutanoate. 4-Phospho-D-erythronate + NAD+ <=> 2-Oxo-3-hydroxy-4-phosphobutanoate + NADH + H+ (R04210, EC 1.1.1.290). Catalysed by erythronate-4-phosphate dehydrogenase: pdxB (PSPO_a2167).
3. 2-Oxo-3-hydroxy-4-phosphobutanoate <=> O-Phospho-4-hydroxy-L-threonine. O-Phospho-4-hydroxy-L-threonine + 2-Oxoglutarate <=> 2-Oxo-3-hydroxy-4-phosphobutanoate + L-Glutamate (R05085, EC 2.6.1.52). Catalysed by phosphoserine aminotransferase: serC (PSPO_a1661).
4. O-Phospho-4-hydroxy-L-threonine => 2-Amino-3-oxo-4-phosphonooxybutyrate. O-Phospho-4-hydroxy-L-threonine + NAD+ <=> 2-Amino-3-oxo-4-phosphonooxybutyrate + NADH + H+ (R05681, EC 1.1.1.262). Catalysed by 4-hydroxythreonine-4-phosphate dehydrogenase: pdxA (PSPO_a0657).
5. 2-Amino-3-oxo-4-phosphonooxybutyrate => 3-Amino-2-oxopropyl phosphate. 2-Amino-3-oxo-4-phosphonooxybutyrate <=> 3-Amino-2-oxopropyl phosphate + CO2 (R07406, EC 1.1.1.262). Catalysed by 4-hydroxythreonine-4-phosphate dehydrogenase: pdxA.
6. 3-Amino-2-oxopropyl phosphate => Pyridoxine phosphate. 3-Amino-2-oxopropyl phosphate + 1-Deoxy-D-xylulose 5-phosphate <=> Pyridoxine phosphate + Orthophosphate + 2 H2O (R05838, EC 2.6.99.2). Catalysed by pyridoxine 5-phosphate synthase: pdxJ (PSPO_a0846).
7. Pyridoxine phosphate => Pyridoxal phosphate. Pyridoxine phosphate + Oxygen <=> Hydrogen peroxide + Pyridoxal phosphate (R00278, EC 1.4.3.5). Catalysed by pyridoxamine 5'-phosphate oxidase: pdxH (PSPO_a2486).

## Pyrimidine ribonucleotide biosynthesis, UMP => UDP/UTP,CDP/CTP (module M00052, complete in this genome)
1. UMP <=> UDP. ATP + UMP <=> ADP + UDP (R00158, EC 2.7.4.22). Catalysed by uridylate kinase: pyrH (PSPO_a2122).
2. UDP <=> UTP. ATP + UDP <=> ADP + UTP (R00156, EC 2.7.4.6). Catalysed by nucleoside-diphosphate kinase: ndk (PSPO_a0705).
3. UTP => CTP. ATP + UTP + Ammonia <=> ADP + Orthophosphate + CTP (R00571, EC 6.3.4.2). Catalysed by CTP synthase: pyrG (PSPO_a0853). Alternatively: ATP + UTP + L-Glutamine + H2O <=> ADP + Orthophosphate + CTP + L-Glutamate (R00573, EC 6.3.4.2). Catalysed by CTP synthase: pyrG.
4. CTP <=> CDP. ATP + CDP <=> ADP + CTP (R00570, EC 2.7.4.6). Catalysed by nucleoside-diphosphate kinase: ndk.

## NAD biosynthesis, aspartate => quinolinate => NAD (module M00115, complete in this genome)
1. L-Aspartate => Iminoaspartate. L-Aspartate + Oxygen <=> Iminoaspartate + Hydrogen peroxide (R00481, EC 1.4.3.16). Catalysed by L-aspartate oxidase: nadB (PSPO_a0834).
2. Iminoaspartate => Quinolinate. Quinolinate + 2 H2O + Orthophosphate <=> Iminoaspartate + Glycerone phosphate (R04292, EC 2.5.1.72). Catalysed by quinolinate synthase: nadA (PSPO_a1235).
3. Quinolinate => Nicotinate D-ribonucleotide. Nicotinate D-ribonucleotide + Diphosphate + CO2 <=> Quinolinate + 5-Phospho-alpha-D-ribose 1-diphosphate (R03348, EC 2.4.2.19). Catalysed by nicotinate-nucleotide pyrophosphorylase (carboxylating): nadC (PSPO_a2376).
4. Nicotinate D-ribonucleotide => Deamino-NAD+. ATP + Nicotinate D-ribonucleotide <=> Diphosphate + Deamino-NAD+ (R03005, EC 2.7.7.18). Catalysed by nicotinate-nucleotide adenylyltransferase: nadD (PSPO_a1264).
5. Deamino-NAD+ => NAD+. ATP + Deamino-NAD+ + Ammonia <=> AMP + Diphosphate + NAD+ (R00189, EC 6.3.1.5). Catalysed by NAD+ synthase: nadE (PSPO_a3259).

## Coenzyme A biosynthesis, pantothenate => CoA (module M00120, complete in this genome)
1. Pantothenate => D-4'-Phosphopantothenate. ATP + Pantothenate <=> ADP + D-4'-Phosphopantothenate (R03018, EC 2.7.1.33). Catalysed by type III pantothenate kinase: coaX (PSPO_a0130).
2. D-4'-Phosphopantothenate => (R)-4'-Phosphopantothenoyl-L-cysteine. CTP + D-4'-Phosphopantothenate + L-Cysteine <=> CMP + Diphosphate + (R)-4'-Phosphopantothenoyl-L-cysteine (R04231, EC 6.3.2.5). Catalysed by phosphopantothenoylcysteine decarboxylase / phosphopantothenate---cysteine ligase: dfp (PSPO_a2593).
3. (R)-4'-Phosphopantothenoyl-L-cysteine => Pantetheine 4'-phosphate. (R)-4'-Phosphopantothenoyl-L-cysteine <=> Pantetheine 4'-phosphate + CO2 (R03269, EC 4.1.1.36). Catalysed by phosphopantothenoylcysteine decarboxylase / phosphopantothenate---cysteine ligase: dfp.
4. Pantetheine 4'-phosphate => Dephospho-CoA. ATP + Pantetheine 4'-phosphate <=> Diphosphate + Dephospho-CoA (R03035, EC 2.7.7.3). Catalysed by pantetheine-phosphate adenylyltransferase: coaD (PSPO_a0727).
5. Dephospho-CoA => CoA. ATP + Dephospho-CoA <=> ADP + CoA (R00130, EC 2.7.1.24). Catalysed by dephospho-CoA kinase: coaE (PSPO_a2384).

## Biotin biosynthesis, pimeloyl-ACP/CoA => biotin (module M00123, complete in this genome)
1. Pimeloyl-[acyl-carrier protein] => 8-Amino-7-oxononanoate. Pimeloyl-[acyl-carrier protein] + L-Alanine <=> 8-Amino-7-oxononanoate + Acyl-carrier protein + CO2 (R10124, EC 2.3.1.47). Catalysed by 8-amino-7-oxononanoate synthase: bioF (PSPO_a1686).
2. New starting compound: Pimeloyl-CoA => 8-Amino-7-oxononanoate. Pimeloyl-CoA + L-Alanine <=> 8-Amino-7-oxononanoate + CoA + CO2 (R03210, EC 2.3.1.47). Catalysed by 8-amino-7-oxononanoate synthase: bioF.
3. 8-Amino-7-oxononanoate => 7,8-Diaminononanoate. S-Adenosyl-L-methionine + 8-Amino-7-oxononanoate <=> S-Adenosyl-4-methylthio-2-oxobutanoate + 7,8-Diaminononanoate (R03231, EC 2.6.1.62). Catalysed by adenosylmethionine---8-amino-7-oxononanoate aminotransferase: bioA (PSPO_a1688).
4. 7,8-Diaminononanoate => Dethiobiotin. ATP + 7,8-Diaminononanoate + CO2 <=> ADP + Orthophosphate + Dethiobiotin (R03182, EC 6.3.3.3). Catalysed by dethiobiotin synthetase: bioD (PSPO_a1684).
